EMBL GEMs Enterococcus dispar ATCC 51266: Fatty Acid Metabolism
Organism: Enterococcus dispar ATCC 51266
4 reactions.
The model file names no subsystems; reactions are grouped by the subsystem or pathway that their identifiers have in BiGG, VMH, KEGG or MetaCyc, so a group may be only a fragment of its pathway.

1. FAO10
   ATP + 9 Coenzyme A + 7 Flavin adenine dinucleotide oxidized + 8 H2O + 8 Nicotinamide adenine dinucleotide + Octadecenoate (n-C18:1) -> 9 Acetyl-CoA + AMP + 7 Flavin adenine dinucleotide reduced + 8 H+ + 8 Nicotinamide adenine dinucleotide - reduced + Diphosphate  (cytosol)

2. FAS200
   3 H+ + Malonyl-CoA + 2 Nicotinamide adenine dinucleotide phosphate - reduced + Octadecanoate (n-C18:0) -> CO2 + Coenzyme A + H2O + 2 Nicotinamide adenine dinucleotide phosphate + Arachidic acid  (cytosol)

3. PLCD
   H2O + Phosphatidyl 1D myo inositol -> 1,2-Diacyl-sn-glycerol (dihexadecanoyl, n-C16:0) + H+ + 1D-myo-Inositol 1-phosphate  (cytosol)

4. PLIPA1E160, EC 3.1.1.32
   H2O + Phosphatidylethanolamine (dihexadecanoyl, n-C16:0) -> 2-Acyl-sn-glycero-3-phosphoethanolamine (n-C16:0) + H+ + Hexadecanoate (n-C16:0)  (cytosol)